Lactobacillus pentosus strain SLC13 (Tjmoutinho/Lactobacillus): Vitamin B6 metabolism
Organism: Lactiplantibacillus pentosus
7 reactions and 4 genes.
The model file names no subsystems; reactions are grouped by the subsystem or pathway that their identifiers have in BiGG, VMH, KEGG or MetaCyc, so a group may be only a fragment of its pathway.

- H2O + NAD + D-Erythrose4-phosphate => NADH + 2 H+ + 4-Phosphoerythronate in the cytosol. D-erythrose 4-phosphate:NAD+ oxidoreductase (EC 1.2.1.72), encoded by 1589_._15_._peg_._984.
- ATP + Pyridoxal <=> ADP + Pyridoxal phosphate + H+ in the cytosol. ATP:pyridoxal 5'-phosphotransferase (EC 2.7.1.35), encoded by 1589_._15_._peg_._1194.
- H2O + 4-(Phosphonooxy)-threonine => Phosphate + 4-Hydroxy-L-threonine in the cytosol. O-Phospho-4-hydroxy-L-threonine phospho-lyase (adding water) (EC 4.2.3.1), encoded by 1589_._15_._peg_._2610.
- ATP + Pyridoxol <=> ADP + H+ + Pyridoxine phosphate in the cytosol. ATP:pyridoxine 5'-phosphotransferase (EC 2.7.1.-, 2.7.1.35), encoded by 1589_._15_._peg_._1194.
- ATP + PM <=> ADP + H+ + Pyridoxamine phosphate in the cytosol. ATP:pyridoxal 5'-phosphotransferase (EC 2.7.1.35), encoded by 1589_._15_._peg_._1194.
- 2-Oxoglutarate + 4-(Phosphonooxy)-threonine <=> L-Glutamate + 2-Oxo-3-hydroxy-4-phosphobutanoate in the cytosol. O-Phospho-4-hydroxy-L-threonine:2-oxoglutarate aminotransferase (EC 2.6.1.52), encoded by 1589_._15_._peg_._1534.
- L-Glutamine + Glyceraldehyde3-phosphate + D-Ribulose5-phosphate => 3 H2O + Phosphate + Pyridoxal phosphate + L-Glutamate + H+ in the cytosol. Pyridoxal 5-phosphate synthase, no gene assigned.